Glycerophospholipid metabolism in Bifidobacterium angulatum DSM 20098
Subsystem of AGORA2 Bifidobacterium angulatum DSM 20098, a genome-scale metabolic model of Bifidobacterium angulatum DSM 20098, version 2.01. It holds 91 reactions and 8 genes.

- 1-tetradecanoyl-sn-glycerol 3-phosphate + Tetradecanoyl-CoA (n-C14:0CoA) => CoA + 1,2-ditetradecanoyl-sn-glycerol 3-phosphate in the cytosol. myristoyl-1-acylglycerol-3-phosphate O-acyltransferase (EC 2.3.1.51), encoded by 518635.5.peg.1407 or 518635.5.peg.769. MetaNetX MNXR94333.
- CTP + H+ + 1,2-ditetradecanoyl-sn-glycerol 3-phosphate => CDP-1,2-ditetradecanoylglycerol + Diphosphate in the cytosol. CDP-diacylglycerol synthetase (n-C14:0) (EC 2.7.7.41), encoded by 518635.5.peg.990. MetaNetX MNXR82152.
- CDP-1,2-ditetradecanoylglycerol + Glycerol 3-phosphate => CMP + H+ + Phosphatidylglycerophosphate (ditetradecanoyl, n-C14:0) in the cytosol. Phosphatidylglycerol synthase (n-C14:0) (EC 2.7.8.5), encoded by 518635.5.peg.753. MetaNetX MNXR69693.
- 1-hexadecanoyl-sn-glycerol 3-phosphate + Palmitoyl-CoA (n-C16:0CoA) => CoA + 1,2-dihexadecanoyl-sn-glycerol 3-phosphate in the cytosol. palmitoyl-1-acylglycerol-3-phosphate O-acyltransferase (EC 2.3.1.51), encoded by 518635.5.peg.1407 or 518635.5.peg.769. MetaNetX MNXR94332.
- CTP + H+ + 1,2-dihexadecanoyl-sn-glycerol 3-phosphate => CDP-1,2-dihexadecanoylglycerol + Diphosphate in the cytosol. CDP-diacylglycerol synthetase (n-C16:0) (EC 2.7.7.41), encoded by 518635.5.peg.990. MetaNetX MNXR82153.
- CDP-1,2-dihexadecanoylglycerol + Glycerol 3-phosphate => CMP + H+ + Phosphatidylglycerophosphate (dihexadecanoyl, n-C16:0) in the cytosol. Phosphatidylglycerol synthase (n-C16:0) (EC 2.7.8.5), encoded by 518635.5.peg.753. MetaNetX MNXR69695.
- 1-octadecanoyl-sn-glycerol 3-phosphate + Stearoyl-CoA (n-C18:0CoA) => CoA + 1,2-dioctadecanoyl-sn-glycerol 3-phosphate in the cytosol. stearoyl-1-acylglycerol-3-phosphate O-acyltransferase (EC 2.3.1.51), encoded by 518635.5.peg.1407 or 518635.5.peg.769. MetaNetX MNXR94334.
- CTP + H+ + 1,2-dioctadecanoyl-sn-glycerol 3-phosphate => CDP-1,2-dioctadecanoylglycerol + Diphosphate in the cytosol. CDP-diacylglycerol synthetase (n-C18:0) (EC 2.7.7.41), encoded by 518635.5.peg.990. MetaNetX MNXR82154.
- CDP-1,2-dioctadecanoylglycerol + Glycerol 3-phosphate => CMP + H+ + Phosphatidylglycerophosphate (dioctadecanoyl, n-C18:0) in the cytosol. Phosphatidylglycerol synthase (n-C18:0) (EC 2.7.8.5), encoded by 518635.5.peg.753. MetaNetX MNXR69698.
- 1-anteisopentadecanoyl-sn-glycerol 3-phosphate (12-methyl-tetradecanoyl, anteiso-C15) + fa4coa,Anteiso-C15:0 CoA Anteisopentadecanoyl-CoA => CoA + H+ + 1,2-dianteisopentadecanoyl-sn-glycerol 3-phosphate (12-methyl-tetradecanoyl, anteiso-C15) in the cytosol. anteisopentadecanoyl-1-acylglycerol-3-phosphate O-acyltransferase (EC 2.3.1.51), encoded by 518635.5.peg.1407 or 518635.5.peg.769. MetaNetX MNXR28675.
- CTP + H+ + 1,2-dianteisopentadecanoyl-sn-glycerol 3-phosphate (12-methyl-tetradecanoyl, anteiso-C15) => CDP-1,2-dianteisopentadecanoylglycerol (12-methyl-tetradecanoyl, anteiso-C15) + Diphosphate in the cytosol. anteisopentadecanoyl-phosphatidate cytidylyltransferase (EC 2.7.7.41), encoded by 518635.5.peg.990. MetaNetX MNXR80505.
- CDP-1,2-dianteisopentadecanoylglycerol (12-methyl-tetradecanoyl, anteiso-C15) + Glycerol 3-phosphate => CMP + H+ + Phosphatidylglycerophosphate (12-methyl-tetradecanoyl, anteiso-C15) in the cytosol. anteisopentadecanoyl-CDPdiacylglycerolsn-glycerol-3-phosphate 3-phosphatidyltransferase (EC 2.7.8.5), encoded by 518635.5.peg.753. MetaNetX MNXR28720.
- 1-anteisoheptadecanoyl-sn-glycerol 3-phosphate (14-methyl-hexadecanoyl, anteiso-C17) + fa12coa,Anteiso-C17:0 CoA Anteisoheptadecanoyl-CoA => CoA + 1,2-dianteisoheptadecanoyl-sn-glycerol 3-phosphate (14-methyl-hexadecanoyl, anteiso-C17) in the cytosol. anteisoheptadecanoyl-1-acylglycerol-3-phosphate O-acyltransferase (EC 2.3.1.51), encoded by 518635.5.peg.1407 or 518635.5.peg.769. MetaNetX MNXR28671.
- CTP + H+ + 1,2-dianteisoheptadecanoyl-sn-glycerol 3-phosphate (14-methyl-hexadecanoyl, anteiso-C17) => CDP-1,2-dianteisoheptadecanoylglycerol (14-methyl-hexadecanoyl, anteiso-C17) + Diphosphate in the cytosol. anteisoheptadecanoyl-phosphatidate cytidylyltransferase (EC 2.7.7.41), encoded by 518635.5.peg.990. MetaNetX MNXR80502.
- CDP-1,2-dianteisoheptadecanoylglycerol (14-methyl-hexadecanoyl, anteiso-C17) + Glycerol 3-phosphate => CMP + H+ + Phosphatidylglycerophosphate (14-methyl-hexadecanoyl, anteiso-C17) in the cytosol. anteisoheptadecanoyl-CDPdiacylglycerolsn-glycerol-3-phosphate 3-phosphatidyltransferase (EC 2.7.8.5), encoded by 518635.5.peg.753. MetaNetX MNXR28717.
- 1-isotetradecanoyl-sn-glycerol 3-phosphate (12-methyl-tridecanoyl, iso-C14) + fa1coa,Iso-C14:0 CoA Isotetradecanoyl-CoA => CoA + H+ + 1,2-diisotetradecanoyl-sn-glycerol 3-phosphate (12-methyl-tridecanoyl, iso-C14) in the cytosol. isotetradecanoyl-1-acylglycerol-3-phosphate O-acyltransferase (EC 2.3.1.51), encoded by 518635.5.peg.1407 or 518635.5.peg.769. MetaNetX MNXR28673.
- CTP + H+ + 1,2-diisotetradecanoyl-sn-glycerol 3-phosphate (12-methyl-tridecanoyl, iso-C14) => CDP-1,2-diisotetradecanoylglycerol (12-methyl-tridecanoyl, iso-C14) + Diphosphate in the cytosol. isotetradecanoyl-phosphatidate cytidylyltransferase (EC 2.7.7.41), encoded by 518635.5.peg.990. MetaNetX MNXR80503.
- CDP-1,2-diisotetradecanoylglycerol (12-methyl-tridecanoyl, iso-C14) + Glycerol 3-phosphate => CMP + H+ + Phosphatidylglycerophosphate (12-methyltridecanoyl, iso-C14) in the cytosol. isotetradecanoyl-CDPdiacylglycerolsn-glycerol-3-phosphate 3-phosphatidyltransferase (EC 2.7.8.5), encoded by 518635.5.peg.753. MetaNetX MNXR28718.
- 1-isopentadecanoyl-sn-glycerol 3-phosphate (13-methyl-tetradecanoyl, iso-C15) + fa3coa,Iso-C15:0 CoA Isopentadecanoyl-CoA => CoA + H+ + 1,2-diisopentadecanoyl-sn-glycerol 3-phosphate (13-methyl-tetradecanoyl, iso-C15) in the cytosol. isopentadecanoyl-1-acylglycerol-3-phosphate O-acyltransferase (EC 2.3.1.51), encoded by 518635.5.peg.1407 or 518635.5.peg.769. MetaNetX MNXR28674.
- CTP + H+ + 1,2-diisopentadecanoyl-sn-glycerol 3-phosphate (13-methyl-tetradecanoyl, iso-C15) => CDP-1,2-diisopentadecanoylglycerol (13-methyl-tetradecanoyl, iso-C15) + Diphosphate in the cytosol. isopentadecanoyl-phosphatidate cytidylyltransferase (EC 2.7.7.41), encoded by 518635.5.peg.990. MetaNetX MNXR80504.
- CDP-1,2-diisopentadecanoylglycerol (13-methyl-tetradecanoyl, iso-C15) + Glycerol 3-phosphate => CMP + H+ + Phosphatidylglycerophosphate (13-methyltetradecanoyl, iso-C15) in the cytosol. isopentadecanoyl-CDPdiacylglycerolsn-glycerol-3-phosphate 3-phosphatidyltransferase (EC 2.7.8.5), encoded by 518635.5.peg.753. MetaNetX MNXR28719.
- 1-isohexadecanoyl-sn-glycerol 3-phosphate (14-methyl-pentadecanoyl, iso-C16) + fa6coa,Iso-C16:0 CoA Isohexadecanoyl-CoA => CoA + H+ + 1,2-diisohexadecanoyl-sn-glycerol 3-phosphate (14-methyl-pentadecanoyl, iso-C16) in the cytosol. isohexadecanoyl-1-acylglycerol-3-phosphate O-acyltransferase (EC 2.3.1.51), encoded by 518635.5.peg.1407 or 518635.5.peg.769. MetaNetX MNXR28676.
- CTP + H+ + 1,2-diisohexadecanoyl-sn-glycerol 3-phosphate (14-methyl-pentadecanoyl, iso-C16) => CDP-1,2-diisohexadecanoylglycerol (14-methyl-pentadecanoyl, iso-C16) + Diphosphate in the cytosol. isohexadecanoyl-phosphatidate cytidylyltransferase (EC 2.7.7.41), encoded by 518635.5.peg.990. MetaNetX MNXR80506.
- CDP-1,2-diisohexadecanoylglycerol (14-methyl-pentadecanoyl, iso-C16) + Glycerol 3-phosphate => CMP + H+ + Phosphatidylglycerophosphate (14-methylpentadecanoyl, iso-C16) in the cytosol. isohexadecanoyl-CDPdiacylglycerolsn-glycerol-3-phosphate 3-phosphatidyltransferase (EC 2.7.8.5), encoded by 518635.5.peg.753. MetaNetX MNXR28721.
- 1-isoheptadecanoyl-sn-glycerol 3-phosphate (15-methyl-hexadecanoyl, iso-C17) + fa11coa, Iso-C17:0 CoA Isoheptadecanoyl-CoA => CoA + 1,2-diisoheptadecanoyl-sn-glycerol 3-phosphate (15-methyl-hexadecanoyl, iso-C17) in the cytosol. isoheptadecanoyl-1-acylglycerol-3-phosphate O-acyltransferase (EC 2.3.1.51), encoded by 518635.5.peg.1407 or 518635.5.peg.769. MetaNetX MNXR28672.
- CTP + H+ + 1,2-diisoheptadecanoyl-sn-glycerol 3-phosphate (15-methyl-hexadecanoyl, iso-C17) => CDP-1,2-diisoheptadecanoylglycerol (15-methyl-hexadecanoyl, iso-C17) + Diphosphate in the cytosol. isoheptadecanoyl-phosphatidate cytidylyltransferase (EC 2.7.7.41), encoded by 518635.5.peg.990. MetaNetX MNXR80501.
- CDP-1,2-diisoheptadecanoylglycerol (15-methyl-hexadecanoyl, iso-C17) + Glycerol 3-phosphate => CMP + H+ + Phosphatidylglycerophosphate (15-methyl-hexadecanoyl, iso-C17) in the cytosol. isoheptadecanoyl-CDPdiacylglycerolsn-glycerol-3-phosphate 3-phosphatidyltransferase (EC 2.7.8.5), encoded by 518635.5.peg.753. MetaNetX MNXR28716.
- 1-acyl-sn-glycerol 3-phosphate(2-) + Dodecanoyl-ACP (n-C12:0ACP) => acyl carrier protein + 1,2-didodecanoyl-sn-glycerol 3-phosphate in the cytosol. 1-tetradecanoyl-sn-glycerol 3-phosphate O-acyltransferase (n-C12:0) (EC 2.3.1.51), encoded by 518635.5.peg.1407 or 518635.5.peg.769. MetaNetX MNXR68311.
- CTP + H+ + 1,2-didodecanoyl-sn-glycerol 3-phosphate => CDP-1,2-didodecanoylglycerol + Diphosphate in the cytosol. CDP-diacylglycerol synthetase (n-C12:0) (EC 2.7.7.41), encoded by 518635.5.peg.990. MetaNetX MNXR68647.
- CDP-1,2-didodecanoylglycerol + Glycerol 3-phosphate => CMP + H+ + Phosphatidylglycerophosphate (didodecanoyl, n-C12:0) in the cytosol. Phosphatidylglycerol synthase (n-C12:0) (EC 2.7.8.5), encoded by 518635.5.peg.753. MetaNetX MNXR69692.
- 1-tetradecanoyl-sn-glycerol 3-phosphate + Myristoyl-ACP (n-C14:0ACP) => acyl carrier protein + 1,2-ditetradecanoyl-sn-glycerol 3-phosphate in the cytosol. 1-tetradecanoyl-sn-glycerol 3-phosphate O-acyltransferase (n-C14:0) (EC 2.3.1.51), encoded by 518635.5.peg.1407 or 518635.5.peg.769. MetaNetX MNXR81582.
- 1-tetradec-7-enoyl-sn-glycerol 3-phosphate + cis-tetradec-7-enoyl-[acyl-carrier protein] (n-C14:1) => acyl carrier protein + 1,2-ditetradec-7-enoyl-sn-glycerol 3-phosphate in the cytosol. 1-tetradec-7-enoyl-sn-glycerol 3-phosphate O-acyltransferase (n-C14:1) (EC 2.3.1.51), encoded by 518635.5.peg.1407 or 518635.5.peg.769. MetaNetX MNXR68313.
- CTP + H+ + 1,2-ditetradec-7-enoyl-sn-glycerol 3-phosphate => CDP-1,2-ditetradec-7-enoylglycerol + Diphosphate in the cytosol. CDP-diacylglycerol synthetase (n-C14:1) (EC 2.7.7.41), encoded by 518635.5.peg.990. MetaNetX MNXR68649.
- CDP-1,2-ditetradec-7-enoylglycerol + Glycerol 3-phosphate => CMP + H+ + Phosphatidylglycerophosphate (ditetradec-7-enoyl, n-C14:1) in the cytosol. Phosphatidylglycerol synthase (n-C14:1) (EC 2.7.8.5), encoded by 518635.5.peg.753. MetaNetX MNXR69694.
- 1-hexadecanoyl-sn-glycerol 3-phosphate + Palmitoyl-ACP (n-C16:0ACP) => acyl carrier protein + 1,2-dihexadecanoyl-sn-glycerol 3-phosphate in the cytosol. 1-hexadecanoyl-sn-glycerol 3-phosphate O-acyltransferase (n-C16:0) (EC 2.3.1.51), encoded by 518635.5.peg.1407 or 518635.5.peg.769. MetaNetX MNXR81583.
- 1-hexadec-9-enoyl-sn-glycerol 3-phosphate + cis-hexadec-9-enoyl-[acyl-carrier protein] (n-C16:1) => acyl carrier protein + 1,2-dihexadec-9-enoyl-sn-glycerol 3-phosphate in the cytosol. 1-hexadec-7-enoyl-sn-glycerol 3-phosphate O-acyltransferase (n-C16:1) (EC 2.3.1.51), encoded by 518635.5.peg.1407 or 518635.5.peg.769. MetaNetX MNXR81585.
- CTP + H+ + 1,2-dihexadec-9-enoyl-sn-glycerol 3-phosphate => CDP-1,2-dihexadec-9-enoylglycerol + Diphosphate in the cytosol. CDP-diacylglycerol synthetase (n-C16:1) (EC 2.7.7.41), encoded by 518635.5.peg.990. MetaNetX MNXR68652.
- CDP-1,2-dihexadec-9-enoylglycerol + Glycerol 3-phosphate => CMP + H+ + Phosphatidylglycerophosphate (dihexadec-9-enoyl, n-C16:1) in the cytosol. Phosphatidylglycerol synthase (n-C16:1) (EC 2.7.8.5), encoded by 518635.5.peg.753. MetaNetX MNXR69697.
- 1-octadecanoyl-sn-glycerol 3-phosphate + Octadecanoyl-ACP (n-C18:0ACP) => acyl carrier protein + 1,2-dioctadecanoyl-sn-glycerol 3-phosphate in the cytosol. 1-octadecanoyl-sn-glycerol 3-phosphate O-acyltransferase (n-C18:0) (EC 2.3.1.51), encoded by 518635.5.peg.1407 or 518635.5.peg.769. MetaNetX MNXR81586.
- 1-octadec-11-enoyl-sn-glycerol 3-phosphate + cis-octadec-11-enoyl-[acyl-carrier protein] (n-C18:1) => acyl carrier protein + 1,2-dioctadec-11-enoyl-sn-glycerol 3-phosphate in the cytosol. 1-octadec-7-enoyl-sn-glycerol 3-phosphate O-acyltransferase (n-C18:1) (EC 2.3.1.51), encoded by 518635.5.peg.1407 or 518635.5.peg.769. MetaNetX MNXR81588.
- CTP + H+ + 1,2-dioctadec-11-enoyl-sn-glycerol 3-phosphate => CDP-1,2-dioctadec-11-enoylglycerol + Diphosphate in the cytosol. CDP-diacylglycerol synthetase (n-C18:1) (EC 2.7.7.41), encoded by 518635.5.peg.990. MetaNetX MNXR68654.
- CDP-1,2-dioctadec-11-enoylglycerol + Glycerol 3-phosphate => CMP + H+ + Phosphatidylglycerophosphate (dioctadec-11-enoyl, n-C18:1) in the cytosol. Phosphatidylglycerol synthase (n-C18:1) (EC 2.7.8.5), encoded by 518635.5.peg.753. MetaNetX MNXR69699.
- sn-Glycero-3-phosphocholine + H2O => Choline + Glycerol 3-phosphate + H+ in the cytosol. Glycerophosphodiester Phosphodiesterase (Glycerophosphocholine) (EC 3.1.4.2, 3.1.4.46), encoded by 518635.5.peg.72. Rhea 16064; KEGG R01030; MetaNetX MNXR100410.
- CTP + Glycerol 3-phosphate + H+ => CDPglycerol + Diphosphate in the cytosol. glycerol-3-phosphate cytidylyltransferase (EC 2.7.7.39), no gene assigned. MetaNetX MNXR99874.
- Glycerol 3-phosphate + NAD+ <=> Dihydroxyacetone phosphate + H+ + NADH in the cytosol. Glycerol-3-Phosphate Dehydrogenase (NAD) (EC 1.1.1.94), encoded by 518635.5.peg.1408. MetaNetX MNXR2438.
- Dihydroxyacetone phosphate + H2O => glycerone + phosphate in the cytosol. Alkaline Phosphatase (EC 3.1.3.1), encoded by 518635.5.peg.1103. MetaNetX MNXR662.
- Glycerol 3-phosphate + NADP+ => Dihydroxyacetone phosphate + H+ + NADPH in the cytosol. glycerol-3-phosphate dehydrogenase (NADP) (EC 1.1.1.94), encoded by 518635.5.peg.1408. Rhea 11099; KEGG R00844; MetaNetX MNXR99877.
- 1-acyl-sn-glycerol 3-phosphate(2-) + H2O => laurate + Glycerol 3-phosphate + H+ in the cytosol. Lysophospholipase L1 (2-acylglycerophosphotidate, n-C12:0) (EC 3.1.1.5), encoded by 518635.5.peg.289. MetaNetX MNXR3269.
- 1-tetradecanoyl-sn-glycerol 3-phosphate + H2O => Glycerol 3-phosphate + H+ + tetradecanoate (n-C14:0) in the cytosol. Lysophospholipase L1 (2-acylglycerophosphotidate, n-C14:0) (EC 3.1.1.5), encoded by 518635.5.peg.289. MetaNetX MNXR3270.
- 1-tetradec-7-enoyl-sn-glycerol 3-phosphate + H2O => Glycerol 3-phosphate + H+ + tetradecenoate (n-C14:1) in the cytosol. Lysophospholipase L1 (2-acylglycerophosphotidate, n-C14:1) (EC 3.1.1.5), encoded by 518635.5.peg.289. MetaNetX MNXR69333.
- 1-hexadecanoyl-sn-glycerol 3-phosphate + H2O => Glycerol 3-phosphate + H+ + Hexadecanoate (n-C16:0) in the cytosol. Lysophospholipase L1 (2-acylglycerophosphotidate, n-C16:0) (EC 3.1.1.5), encoded by 518635.5.peg.289. MetaNetX MNXR69334.
- 1-hexadec-9-enoyl-sn-glycerol 3-phosphate + H2O => Glycerol 3-phosphate + H+ + Hexadecenoate (n-C16:1) in the cytosol. Lysophospholipase L1 (2-acylglycerophosphotidate, n-C16:1) (EC 3.1.1.5), encoded by 518635.5.peg.289. MetaNetX MNXR80380.
- 1-octadecanoyl-sn-glycerol 3-phosphate + H2O => Glycerol 3-phosphate + H+ + octadecanoate (n-C18:0) in the cytosol. Lysophospholipase L1 (2-acylglycerophosphotidate, n-C18:0) (EC 3.1.1.5), encoded by 518635.5.peg.289. MetaNetX MNXR69336.
- 1-octadec-11-enoyl-sn-glycerol 3-phosphate + H2O => Glycerol 3-phosphate + H+ + octadecenoate (n-C18:1) in the cytosol. Lysophospholipase L1 (2-acylglycerophosphotidate, n-C18:1) (EC 3.1.1.5), encoded by 518635.5.peg.289. MetaNetX MNXR69337.
- 1-Acyl-sn-glycero-3-phosphoethanolamine (n-C12:0) + H2O => laurate + sn-Glycero-3-phosphoethanolamine + H+ in the cytosol. Lysophospholipase L1 (2-acylglycerophosphoethanolamine, n-C12:0) (EC 3.1.1.5), encoded by 518635.5.peg.289. MetaNetX MNXR94194.
- sn-Glycero-3-phosphoethanolamine + H2O => Ethanolamine + Glycerol 3-phosphate + H+ in the cytosol. Glycerophosphodiester phosphodiesterase (Glycerophosphoethanolamine) (EC 3.1.4.46), encoded by 518635.5.peg.72. MetaNetX MNXR2803.
- 1-Acyl-sn-glycero-3-phosphoethanolamine (n-C14:0) + H2O => sn-Glycero-3-phosphoethanolamine + H+ + tetradecanoate (n-C14:0) in the cytosol. Lysophospholipase L1 (2-acylglycerophosphoethanolamine, n-C14:0) (EC 3.1.1.5), encoded by 518635.5.peg.289. MetaNetX MNXR3277.
- 1-Acyl-sn-glycero-3-phosphoethanolamine (n-C14:1) + H2O => sn-Glycero-3-phosphoethanolamine + H+ + tetradecenoate (n-C14:1) in the cytosol. Lysophospholipase L1 (2-acylglycerophosphoethanolamine, n-C14:1) (EC 3.1.1.5), encoded by 518635.5.peg.289. MetaNetX MNXR94195.
- 1-Acyl-sn-glycero-3-phosphoethanolamine (n-C16:0) + H2O => sn-Glycero-3-phosphoethanolamine + H+ + Hexadecanoate (n-C16:0) in the cytosol. Lysophospholipase L1 (2-acylglycerophosphoethanolamine, n-C16:0) (EC 3.1.1.5), encoded by 518635.5.peg.289. MetaNetX MNXR3279.
- 1-Acyl-sn-glycero-3-phosphoethanolamine (n-C16:1) + H2O => sn-Glycero-3-phosphoethanolamine + H+ + Hexadecenoate (n-C16:1) in the cytosol. Lysophospholipase L1 (2-acylglycerophosphoethanolamine, n-C16:1) (EC 3.1.1.5), encoded by 518635.5.peg.289. MetaNetX MNXR94196.
- 1-Acyl-sn-glycero-3-phosphoethanolamine (n-C18:0) + H2O => sn-Glycero-3-phosphoethanolamine + H+ + octadecanoate (n-C18:0) in the cytosol. Lysophospholipase L1 (2-acylglycerophosphoethanolamine, n-C18:0) (EC 3.1.1.5), encoded by 518635.5.peg.289. MetaNetX MNXR80382.
- 1-Acyl-sn-glycero-3-phosphoethanolamine (n-C18:1) + H2O => sn-Glycero-3-phosphoethanolamine + H+ + octadecenoate (n-C18:1) in the cytosol. Lysophospholipase L1 (2-acylglycerophosphoethanolamine, n-C18:1) (EC 3.1.1.5), encoded by 518635.5.peg.289. MetaNetX MNXR80383.
- 1-Acyl-sn-glycero-3-phosphoglycerol (n-C12:0) + H2O => laurate + Glycerophosphoglycerol + H+ in the cytosol. Lysophospholipase L1 (2-acylglycerophosphoglycerol, n-C12:0) (EC 3.1.1.5), encoded by 518635.5.peg.289. MetaNetX MNXR94197.
- Glycerophosphoglycerol + H2O => Glycerol 3-phosphate + Glycerol + H+ in the cytosol. Glycerophosphodiester phosphodiesterase (Glycerophosphoglycerol) (EC 3.1.4.46), encoded by 518635.5.peg.72. MetaNetX MNXR69183.
- 1-Acyl-sn-glycero-3-phosphoglycerol (n-C14:0) + H2O => Glycerophosphoglycerol + H+ + tetradecanoate (n-C14:0) in the cytosol. Lysophospholipase L1 (2-acylglycerophosphoglycerol, n-C14:0) (EC 3.1.1.5), encoded by 518635.5.peg.289. MetaNetX MNXR94198.
- 1-Acyl-sn-glycero-3-phosphoglycerol (n-C14:1) + H2O => Glycerophosphoglycerol + H+ + tetradecenoate (n-C14:1) in the cytosol. Lysophospholipase L1 (2-acylglycerophosphoglycerol, n-C14:1) (EC 3.1.1.5), encoded by 518635.5.peg.289. MetaNetX MNXR94199.
- 1-Acyl-sn-glycero-3-phosphoglycerol (n-C16:0) + H2O => Glycerophosphoglycerol + H+ + Hexadecanoate (n-C16:0) in the cytosol. Lysophospholipase L1 (2-acylglycerophosphoglycerol, n-C16:0) (EC 3.1.1.5), encoded by 518635.5.peg.289. MetaNetX MNXR94200.
- 1-Acyl-sn-glycero-3-phosphoglycerol (n-C16:1) + H2O => Glycerophosphoglycerol + H+ + Hexadecenoate (n-C16:1) in the cytosol. Lysophospholipase L1 (2-acylglycerophosphoglycerol, n-C16:1) (EC 3.1.1.5), encoded by 518635.5.peg.289. MetaNetX MNXR94201.
- 1-Acyl-sn-glycero-3-phosphoglycerol (n-C18:0) + H2O => Glycerophosphoglycerol + H+ + octadecanoate (n-C18:0) in the cytosol. Lysophospholipase L1 (2-acylglycerophosphoglycerol, n-C18:0) (EC 3.1.1.5), encoded by 518635.5.peg.289. MetaNetX MNXR94202.
- 1-Acyl-sn-glycero-3-phosphoglycerol (n-C18:1) + H2O => Glycerophosphoglycerol + H+ + octadecenoate (n-C18:1) in the cytosol. Lysophospholipase L1 (2-acylglycerophosphoglycerol, n-C18:1) (EC 3.1.1.5), encoded by 518635.5.peg.289. MetaNetX MNXR69346.
- 2-dodecanoyl-sn-glycerol 3-phosphate + H2O => laurate + Glycerol 3-phosphate + 2 H+ in the cytosol. Lysophospholipase L2 (2-acylglycerophosphotidate, n-C12:0) (EC 3.1.1.5), encoded by 518635.5.peg.289. MetaNetX MNXR69347.
- 2-tetradecanoyl-sn-glycerol 3-phosphate + H2O => Glycerol 3-phosphate + 2 H+ + tetradecanoate (n-C14:0) in the cytosol. Lysophospholipase L2 (2-acylglycerophosphotidate, n-C14:0) (EC 3.1.1.5), encoded by 518635.5.peg.289. MetaNetX MNXR69348.
- 2-tetradec-7-enoyl-sn-glycerol 3-phosphate + H2O => Glycerol 3-phosphate + 2 H+ + tetradecenoate (n-C14:1) in the cytosol. Lysophospholipase L2 (2-acylglycerophosphotidate, n-C14:1) (EC 3.1.1.5), encoded by 518635.5.peg.289. MetaNetX MNXR69349.
- 2-hexadecanoyl-sn-glycerol 3-phosphate + H2O => Glycerol 3-phosphate + 2 H+ + Hexadecanoate (n-C16:0) in the cytosol. Lysophospholipase L2 (2-acylglycerophosphotidate, n-C16:0) (EC 3.1.1.5), encoded by 518635.5.peg.289. MetaNetX MNXR83224.
- 2-hexadec-9-enoyl-sn-glycerol 3-phosphate + H2O => Glycerol 3-phosphate + 2 H+ + Hexadecenoate (n-C16:1) in the cytosol. Lysophospholipase L2 (2-acylglycerophosphotidate, n-C16:1) (EC 3.1.1.5), encoded by 518635.5.peg.289. MetaNetX MNXR80385.
- 2-octadecanoyl-sn-glycerol 3-phosphate + H2O => Glycerol 3-phosphate + 2 H+ + octadecanoate (n-C18:0) in the cytosol. Lysophospholipase L2 (2-acylglycerophosphotidate, n-C18:0) (EC 3.1.1.5), encoded by 518635.5.peg.289. MetaNetX MNXR83225.
- 2-octadec-11-enoyl-sn-glycerol 3-phosphate + H2O => Glycerol 3-phosphate + 2 H+ + octadecenoate (n-C18:1) in the cytosol. Lysophospholipase L2 (2-acylglycerophosphotidate, n-C18:1) (EC 3.1.1.5), encoded by 518635.5.peg.289. MetaNetX MNXR69352.
- 2-Acyl-sn-glycero-3-phosphoethanolamine (n-C12:0) + H2O => laurate + sn-Glycero-3-phosphoethanolamine + H+ in the cytosol. Lysophospholipase L2 (2-acylglycerophosphoethanolamine, n-C12:0) (EC 3.1.1.5), encoded by 518635.5.peg.289. MetaNetX MNXR94217.
- 2-Acyl-sn-glycero-3-phosphoethanolamine (n-C14:0) + H2O => sn-Glycero-3-phosphoethanolamine + H+ + tetradecanoate (n-C14:0) in the cytosol. Lysophospholipase L2 (2-acylglycerophosphoethanolamine, n-C14:0) (EC 3.1.1.5), encoded by 518635.5.peg.289. MetaNetX MNXR3312.
- 2-Acyl-sn-glycero-3-phosphoethanolamine (n-C14:1) + H2O => sn-Glycero-3-phosphoethanolamine + H+ + tetradecenoate (n-C14:1) in the cytosol. Lysophospholipase L2 (2-acylglycerophosphoethanolamine, n-C14:1) (EC 3.1.1.5), encoded by 518635.5.peg.289. MetaNetX MNXR94218.
- 2-Acyl-sn-glycero-3-phosphoethanolamine (n-C16:0) + H2O => sn-Glycero-3-phosphoethanolamine + H+ + Hexadecanoate (n-C16:0) in the cytosol. Lysophospholipase L2 (2-acylglycerophosphoethanolamine, n-C16:0) (EC 3.1.1.5), encoded by 518635.5.peg.289. MetaNetX MNXR69370.
- 2-Acyl-sn-glycero-3-phosphoethanolamine (n-C16:1) + H2O => sn-Glycero-3-phosphoethanolamine + H+ + Hexadecenoate (n-C16:1) in the cytosol. Lysophospholipase L2 (2-acylglycerophosphoethanolamine, n-C16:1) (EC 3.1.1.5), encoded by 518635.5.peg.289. MetaNetX MNXR94219.
- 2-Acyl-sn-glycero-3-phosphoethanolamine (n-C18:0) + H2O => sn-Glycero-3-phosphoethanolamine + H+ + octadecanoate (n-C18:0) in the cytosol. Lysophospholipase L2 (2-acylglycerophosphoethanolamine, n-C18:0) (EC 3.1.1.5), encoded by 518635.5.peg.289. MetaNetX MNXR69371.
- 2-Acyl-sn-glycero-3-phosphoethanolamine (n-C18:1) + H2O => sn-Glycero-3-phosphoethanolamine + H+ + octadecenoate (n-C18:1) in the cytosol. Lysophospholipase L2 (2-acylglycerophosphoethanolamine, n-C18:1) (EC 3.1.1.5), encoded by 518635.5.peg.289. MetaNetX MNXR94220.
- 2-Acyl-sn-glycero-3-phosphoglycerol (n-C12:0) + H2O => laurate + Glycerophosphoglycerol + H+ in the cytosol. Lysophospholipase L2 (2-acylglycerophosphoglycerol, n-C12:0) (EC 3.1.1.5), encoded by 518635.5.peg.289. MetaNetX MNXR94221.
- 2-Acyl-sn-glycero-3-phosphoglycerol (n-C14:0) + H2O => Glycerophosphoglycerol + H+ + tetradecanoate (n-C14:0) in the cytosol. Lysophospholipase L2 (2-acylglycerophosphoglycerol, n-C14:0) (EC 3.1.1.5), encoded by 518635.5.peg.289. MetaNetX MNXR94222.
- 2-Acyl-sn-glycero-3-phosphoglycerol (n-C14:1) + H2O => Glycerophosphoglycerol + H+ + tetradecenoate (n-C14:1) in the cytosol. Lysophospholipase L2 (2-acylglycerophosphoglycerol, n-C14:1) (EC 3.1.1.5), encoded by 518635.5.peg.289. MetaNetX MNXR94223.
- 2-Acyl-sn-glycero-3-phosphoglycerol (n-C16:0) + H2O => Glycerophosphoglycerol + H+ + Hexadecanoate (n-C16:0) in the cytosol. Lysophospholipase L2 (2-acylglycerophosphoglycerol, n-C16:0) (EC 3.1.1.5), encoded by 518635.5.peg.289. MetaNetX MNXR94224.
- 2-Acyl-sn-glycero-3-phosphoglycerol (n-C16:1) + H2O => Glycerophosphoglycerol + H+ + Hexadecenoate (n-C16:1) in the cytosol. Lysophospholipase L2 (2-acylglycerophosphoglycerol, n-C16:1) (EC 3.1.1.5), encoded by 518635.5.peg.289. MetaNetX MNXR94225.
- 2-Acyl-sn-glycero-3-phosphoglycerol (n-C18:0) + H2O => Glycerophosphoglycerol + H+ + octadecanoate (n-C18:0) in the cytosol. Lysophospholipase L2 (2-acylglycerophosphoglycerol, n-C18:0) (EC 3.1.1.5), encoded by 518635.5.peg.289. MetaNetX MNXR94226.
- 2-Acyl-sn-glycero-3-phosphoglycerol (n-C18:1) + H2O => Glycerophosphoglycerol + H+ + octadecenoate (n-C18:1) in the cytosol. Lysophospholipase L2 (2-acylglycerophosphoglycerol, n-C18:1) (EC 3.1.1.5), encoded by 518635.5.peg.289. MetaNetX MNXR94227.